A KEGG organism pathway
Organism: Mycobacterium tuberculosis variant bovis BCG ATCC 35743 (Prokaryotes > Bacteria > Actinomycetota > Mycobacterium)
Derived from the reference map by orthology, which does not show that the pathway is active here.
Only part of this genome's gene assignments is listed here.

Interactions and regulation (reference wiring, genes placed by orthology)
- Key: -> activation, -| inhibition, => induced expression, =| repressed expression, --- binding, -+- dissociation, ..> indirect effect, -/- lost interaction, ... state change.
- Sulfate/Thiosulfate is linked to the complex of BCGT_2225 [cysA] + BCGT_2226 [cysW] + BCGT_2227 [cysU] (relation type not given)
- Orthophosphate is linked to the complex of BCGT_0620 [pstB]/BCGT_0745 [pstB]/BCGT_0746 [pstB] + BCGT_0740 [pstS] (relation type not given)
- Lipopolysaccharide is linked to the complex of BCGT_3641 [wzt] + BCGT_3643 [wzm] (relation type not given)
- Molybdate is linked to the complex of BCGT_1690 [modC] + BCGT_1689 [modB] + BCGT_1688 [modA] (relation type not given)
- Ciprofloxacin/Norfloxacin/Moxifloxacin is linked to the complex of BCGT_2521 [fluoroquinolone transport system ATP-binding protein] + BCGT_2520 [fluoroquinolone transport system permease protein] + BCGT_2519 [fluoroquinolone transport system permease protein] (relation type not given)
- Betaine/Choline/L-Proline is linked to BCGT_3619 [opuC] (relation type not given)
- Oligopeptide is linked to the complex of BCGT_3523 [oppF] + BCGT_3524 [oppC] + BCGT_3525 [oppB] + BCGT_3526 [oppA] (relation type not given)
- alpha,alpha-Trehalose/Maltose is linked to the complex of BCGT_1069 [thuG] + BCGT_1068 [thuF] + BCGT_1067 [thuE] (relation type not given)
- Glutathione is linked to the complex of BCGT_1112 [gsiA] + BCGT_1113 [gsiD] + BCGT_1114 [gsiC] + BCGT_1111 [gsiB] (relation type not given)
- Phospholipid is linked to the complex of BCGT_0444 [mlaF] + BCGT_3364 [mlaE] (relation type not given)
- Biotin is linked to BCGT_2152 [ecfT] (relation type not given)
- sn-Glycerol 3-phosphate is linked to the complex of BCGT_2666 [ugpC] + BCGT_2668 [ugpE] + BCGT_2667 [ugpB] (relation type not given)

Genes
- BCGT_1690: Molybdenum transport ATP-binding protein ModC [K02017; EC 7.3.2.5]
- BCGT_1689: molybdate transport system permease protein [K02018]
- BCGT_1688: molybdate transport system substrate-binding protein [K02020]
- BCGT_0620: Phosphate transport ATP-binding protein PstB [K02036; EC 7.3.2.1]
- BCGT_0745: Phosphate transport ATP-binding protein PstB [K02036; EC 7.3.2.1]
- BCGT_0746: Phosphate transport ATP-binding protein PstB [K02036; EC 7.3.2.1]
- BCGT_0740: Phosphate ABC transporter, periplasmic phosphate-binding protein PstS [K02040]
- BCGT_2225: Sulfate and thiosulfate import ATP-binding protein CysA [K02045; EC 7.3.2.3]
- BCGT_2227: sulfate/thiosulfate transport system permease protein [K02046]
- BCGT_2226: sulfate/thiosulfate transport system permease protein [K02047]
- BCGT_0444: phospholipid/cholesterol/gamma-HCH transport system ATP-binding protein [K02065]
- BCGT_3364: Toluene tolerance protein ttg2b [K02066]
- BCGT_1649: vitamin B12/bleomycin/antimicrobial peptide transport system ATP-binding/permease protein [K02471]
- BCGT_2667: sn-glycerol 3-phosphate transport system substrate-binding protein [K05813]
- BCGT_2668: sn-glycerol 3-phosphate transport system permease protein [K05815]
- BCGT_2666: Glycerol-3-phosphate ABC transporter, ATP-binding protein UgpC [K05816; EC 7.6.2.10]
- BCGT_3619: osmoprotectant transport system substrate-binding protein [K05845]
- BCGT_3643: homopolymeric O-antigen transport system permease protein [K09690]
- BCGT_3641: ABC O-antigen transporter, ATP-binding component [K09691; EC 7.5.2.14]
- BCGT_2953: cell division transport system permease protein [K09811]
- BCGT_2954: cell division transport system ATP-binding protein [K09812]
- BCGT_1067: trehalose/maltose transport system substrate-binding protein [K10236]
- BCGT_1068: trehalose/maltose transport system permease protein [K10237]
- BCGT_1069: trehalose/maltose transport system permease protein [K10238]
- BCGT_3523: Dipeptide transport ATP-binding protein DppD [K10823, K15583]
- BCGT_1111: glutathione transport system substrate-binding protein [K13889]
- BCGT_1114: glutathione transport system permease protein [K13890]
- BCGT_1113: glutathione transport system permease protein [K13891]
- BCGT_1112: glutathione transport system ATP-binding protein [K13892]
- BCGT_1182: ATP-binding cassette, subfamily B, bacterial IrtA/YbtP [K14698; EC 7.-.-.-]
- BCGT_1183: ATP-binding cassette, subfamily B, bacterial IrtB/YbtQ [K14699; EC 7.-.-.-]
- BCGT_3526: Dipeptide-binding ABC transporter, periplasmic substrate-binding component [K15580]
- BCGT_3525: Dipeptide transport system permease protein DppB [K15581]
- BCGT_3524: Dipeptide transport system permease protein DppC [K15582]
- BCGT_2152: energy-coupling factor transport system permease protein [K16785]
- BCGT_2519: fluoroquinolone transport system permease protein [K16905]
- BCGT_2520: fluoroquinolone transport system permease protein [K16906]
- BCGT_2521: fluoroquinolone transport system ATP-binding protein [K16907; EC 7.6.2.-]
- BCGT_3995: ATP-binding cassette, subfamily B, multidrug efflux pump [K18894]
- BCGT_2228: sulfate/thiosulfate transport system substrate-binding protein [K23163]

Name of this pathway: ABC transporters - Mycobacterium tuberculosis variant bovis BCG ATCC 35743
KEGG pathway mbx02010
Class: Environmental Information Processing > Membrane transport

The ATP-binding cassette (ABC) transporters form one of the largest known protein families, and are widespread in bacteria, archaea, and eukaryotes. They couple ATP hydrolysis to active transport of a wide variety of substrates such as ions, sugars, lipids, sterols, peptides, proteins, and drugs. The structure of a prokaryotic ABC transporter usually consists of three components; typically two integral membrane proteins each having six transmembrane segments, two peripheral proteins that bind and hydrolyze ATP, and a periplasmic (or lipoprotein) substrate-binding protein. Many of the genes for the three components form operons as in fact observed in many bacterial and archaeal genomes. On the other hand, in a typical eukaryotic ABC transporter, the membrane spanning protein and the ATP-binding protein are fused, forming a multi-domain protein with the membrane-spanning domain (MSD) and the nucleotide-binding domain (NBD).
